Alanine, aspartate and glutamate metabolism in Xanthomonas campestris pv. campestris str. ATCC 33913
Subsystem of KBase model GCF_000007145.1, a genome-scale metabolic model of Xanthomonas campestris pv. campestris str. ATCC 33913. It holds 12 reactions and 15 genes.
The model file names no subsystems; reactions are grouped by the subsystem or pathway that their identifiers have in BiGG, VMH, KEGG or MetaCyc, so a group may be only a fragment of its pathway.

- L-Alanine + Glyoxalate <-> Pyruvate + Glycine in the cytosol. L-Alanine:glyoxylate aminotransferase (EC 2.6.1.44), encoded by XCC0283.
- 2 H2O + NAD + 1-Pyrroline-5-carboxylate <-> NADH + L-Glutamate + H+ in the cytosol. (S)-1-pyrroline-5-carboxylate:NAD+ oxidoreductase (EC 1.5.1.12), encoded by XCC3835.
- L-Glutamine + D-fructose-6-phosphate <-> L-Glutamate + D-Glucosamine phosphate in the cytosol. L-glutamine:D-fructose-6-phosphate isomerase (deaminating) (EC 2.6.1.16), encoded by XCC0569.
- H2O + NAD + L-Glutamate <-> NADH + NH3 + 2-Oxoglutarate + H+ in the cytosol. L-Glutamate:NAD+ oxidoreductase (deaminating) (EC 1.4.1.2, 1.4.1.3, 1.4.1.4), encoded by XCC2365.
- 2-Oxoglutarate + L-Aspartate <-> L-Glutamate + Oxaloacetate in the cytosol. L-Aspartate:2-oxoglutarate aminotransferase (EC 2.6.1.1), encoded by XCC1214.
- ATP + NH3 + L-Glutamate -> ADP + Phosphate + L-Glutamine + H+ in the cytosol. L-Glutamate:ammonia ligase (ADP-forming) (EC 6.3.1.2), encoded by XCC0185.
- H2O + ATP + L-Aspartate + L-Glutamine -> PPi + AMP + L-Glutamate + 2 H+ + L-Asparagine in the cytosol. L-aspartate:L-glutamine amido-ligase (AMP-forming) (EC 6.3.5.4), encoded by XCC1388 and XCC1432.
- NADP + 2 L-Glutamate <-> NADPH + 2-Oxoglutarate + L-Glutamine + H+ in the cytosol. L-Glutamate:NADP+ oxidoreductase (transaminating) (EC 1.4.1.13), encoded by XCC0032 and XCC0031 and XCC4126.
- H2O + L-Glutamine -> NH3 + L-Glutamate in the cytosol. L-Glutamine amidohydrolase (EC 3.5.1.2, 3.5.1.38, 6.3.5.4), encoded by XCC3091.
- H2O + NAD + 4-Oxobutanoate -> NADH + Succinate + 2 H+ in the cytosol. Succinate-semialdehyde:NAD+ oxidoreductase (EC 1.2.1.16, 1.2.1.24), encoded by XCC2336.
- ATP + L-Aspartate + Citrulline <-> PPi + AMP + 2 H+ + L-Argininosuccinate in the cytosol. L-Citrulline:L-aspartate ligase (AMP-forming) (EC 6.3.4.5), encoded by XCC2247.
- L-Argininosuccinate <-> L-Arginine + Fumarate in the cytosol. 2-(Nomega-L-arginino)succinate arginine-lyase (fumarate-forming) (EC 4.3.2.1), encoded by XCC2242.